bin_15_metaspades (gzampieri/coco_paper): Transport, Outer Membrane Porin
Organism: an organism or community that the file does not name
66 reactions and 3 genes.
The model file names no subsystems; reactions are grouped by the subsystem or pathway that their identifiers have in BiGG, VMH, KEGG or MetaCyc, so a group may be only a fragment of its pathway.

1. 4-hydroxy-benzyl alcohol transport via diffusion (extracellular to periplasm) (4HBAtex)
   4-Hydroxy-benzyl alcohol [extracellular space] <=> 4-Hydroxy-benzyl alcohol [periplasm]
   Genes: bin_15_metaspades__1_196 or bin_15_metaspades__1_300

2. Acetate transport via diffusion (extracellular to periplasm) (ACtex)
   Acetate [extracellular space] <=> Acetate [periplasm]
   Genes: bin_15_metaspades__1_196 or bin_15_metaspades__1_300

3. D-alanyl-D-alanine (DalaDala) transport via diffusion (extracellular to periplasm) (ALAALAtex)
   D-Alanyl-D-alanine [extracellular space] <=> D-Alanyl-D-alanine [periplasm]

4. GlcNAc-anhMurNAc transport via diffusion (extracellular to periplasm) (ANHGMtex)
   N-Acetyl-D-glucosamine(anhydrous)N-Acetylmuramic acid [extracellular space] <=> N-Acetyl-D-glucosamine(anhydrous)N-Acetylmuramic acid [periplasm]

5. L-arginine transport via diffusion (extracellular to periplasm) (ARGtex)
   L-Arginine [extracellular space] <=> L-Arginine [periplasm]

6. L-asparagine transport via diffusion (extracellular to periplasm) (ASNtex)
   L-Asparagine [extracellular space] <=> L-Asparagine [periplasm]

7. Arsenite transport via diffusion (extracellular to periplasm) (ASO3tex)
   Arsenite [extracellular space] <=> Arsenite [periplasm]

8. Butyrate transport via diffusion (extracellular to periplasm) (BUTtex)
   Butyrate (n-C4:0) [extracellular space] <=> Butyrate (n-C4:0) [periplasm]
   Genes: bin_15_metaspades__1_196 or bin_15_metaspades__1_300

9. Calcium (Ca+2) transport via diffusion (extracellular to periplasm) (CA2tex), EC 3.6.3.8
   Calcium [extracellular space] <=> Calcium [periplasm]
   Genes: bin_15_metaspades__1_196 or bin_15_metaspades__1_300

10. Cadmium (Cd+2) transport via diffusion (extracellular to periplasm) (CD2tex)
   Cadmium [extracellular space] <=> Cadmium [periplasm]
   Genes: bin_15_metaspades__1_196 or bin_15_metaspades__1_300

11. L-Cysteinylglycine transport via diffusion (extracellular to periplasm) (CGLYtex)
   Cys-Gly [extracellular space] <=> Cys-Gly [periplasm]

12. Chloride (Cl-1) transport via diffusion (extracellular to periplasm) (CLtex)
   Chloride [extracellular space] <=> Chloride [periplasm]
   Genes: bin_15_metaspades__1_196 or bin_15_metaspades__1_300

13. CO2 transport via diffusion (extracellular to periplasm) (CO2tex)
   CO2 [extracellular space] <=> CO2 [periplasm]
   Genes: bin_15_metaspades__1_196 or bin_15_metaspades__1_300

14. Cobalt (Co+2) transport via diffusion (extracellular to periplasm) (COBALT2tex)
   Co2+ [extracellular space] <=> Co2+ [periplasm]
   Genes: bin_15_metaspades__1_196 or bin_15_metaspades__1_300

15. Copper (Cu+2) transport via diffusion (extracellular to periplasm) (CU2tex)
   Cu2+ [extracellular space] <=> Cu2+ [periplasm]
   Genes: bin_15_metaspades__1_196 or bin_15_metaspades__1_300

16. Cytidine transport via diffusion (extracellular to periplasm) (CYTDtex)
   Cytidine [extracellular space] <=> Cytidine [periplasm]

17. D-Alanine transport via diffusion (extracellular to periplasm) (DALAtex)
   D-Alanine [extracellular space] <=> D-Alanine [periplasm]

18. Deoxyguanosine transport via diffusion (extracellular to periplasm) (DGSNtex)
   Deoxyguanosine [extracellular space] <=> Deoxyguanosine [periplasm]

19. Deoxyinosine transport via diffusion (extracellular to periplasm) (DINStex)
   Deoxyinosine [extracellular space] <=> Deoxyinosine [periplasm]

20. Ethanol transport via diffusion (extracellular to periplasm) (ETOHtex)
   Ethanol [extracellular space] <=> Ethanol [periplasm]
   Genes: bin_15_metaspades__1_196 or bin_15_metaspades__1_300

21. Iron (II) transport via diffusion (extracellular to periplasm) (FE2tex)
   Fe2+ [extracellular space] <=> Fe2+ [periplasm]
   Genes: bin_15_metaspades__1_196 or bin_15_metaspades__1_300

22. Iron (III) transport via diffusion (extracellular to periplasm) (FE3tex)
   Fe3+ [extracellular space] <=> Fe3+ [periplasm]
   Genes: bin_15_metaspades__1_196 or bin_15_metaspades__1_300

23. Formate transport via diffusion (extracellular to periplasm) (FORtex)
   Formate [extracellular space] <=> Formate [periplasm]
   Genes: bin_15_metaspades__1_196 or bin_15_metaspades__1_300

24. Glycero-3-phosphoethanolamine transport via diffusion (extracellular to periplasm) (G3PEtex)
   Sn-Glycero-3-phosphoethanolamine [extracellular space] <=> Sn-Glycero-3-phosphoethanolamine [periplasm]

25. D-glucuronate 1-phosphate transport via diffusion (extracellular to periplasm) (GLCUR1Ptex)
   D-Glucuronate 1-phosphate [extracellular space] <=> D-Glucuronate 1-phosphate [periplasm]

26. D-glucuronat transport via diffusion (extracellular to periplasm) (GLCURtex)
   D-Glucuronate [extracellular space] <=> D-Glucuronate [periplasm]
   Genes: bin_15_metaspades__1_196 or bin_15_metaspades__1_300

27. L-glutamine transport via diffusion (extracellular to periplasm) (GLNtex)
   L-Glutamine [extracellular space] <=> L-Glutamine [periplasm]

28. Glycerol transport via diffusion (extracellular to periplasm) (GLYCtex)
   Glycerol [extracellular space] <=> Glycerol [periplasm]
   Genes: bin_15_metaspades__1_196 or bin_15_metaspades__1_300

29. Guanosine transport via diffusion (extracellular to periplasm) (GSNtex)
   Guanosine [extracellular space] <=> Guanosine [periplasm]

30. H2O transport via diffusion (extracellular to periplasm) (H2Otex)
   H2O [extracellular space] <=> H2O [periplasm]
   Genes: bin_15_metaspades__1_196 or bin_15_metaspades__1_300 or bin_15_metaspades__5_33 (can also be spontaneous)

31. H2s transport via diffusion (extracellular to periplasm) (H2Stex)
   Hydrogen sulfide [extracellular space] <=> Hydrogen sulfide [periplasm]

32. Hydrogen transport via diffusion (extracellular to periplasm) (H2tex)
   H2 [extracellular space] <=> H2 [periplasm]
   Genes: bin_15_metaspades__1_196 or bin_15_metaspades__1_300

33. L-histidine transport via diffusion (extracellular to periplasm) (HIStex)
   L-Histidine [extracellular space] <=> L-Histidine [periplasm]

34. Proton transport via diffusion (extracellular to periplasm) (Htex)
   H+ [extracellular space] <=> H+ [periplasm]
   Genes: bin_15_metaspades__1_196 or bin_15_metaspades__1_300

35. Hexanoate transport via diffusion (extracellular to periplasm) (HXAtex)
   Hexanoate (n-C6:0) [extracellular space] <=> Hexanoate (n-C6:0) [periplasm]

36. Hypoxanthine transport via diffusion (extracellular to periplasm) (HYXNtex)
   Hypoxanthine [extracellular space] <=> Hypoxanthine [periplasm]
   Genes: bin_15_metaspades__1_196 or bin_15_metaspades__1_300

37. L-isoleucine transport via diffusion (extracellular to periplasm) (ILEtex)
   L-Isoleucine [extracellular space] <=> L-Isoleucine [periplasm]
   Genes: bin_15_metaspades__1_196 or bin_15_metaspades__1_300

38. Indole transport via diffusion (extracellular to periplasm) (INDOLEtex)
   Indole [extracellular space] <=> Indole [periplasm]

39. Potassium transport via diffusion (extracellular to periplasm) (Ktex)
   Potassium [extracellular space] <=> Potassium [periplasm]
   Genes: bin_15_metaspades__1_196 or bin_15_metaspades__1_300

40. L-alanyl-L-glutamate transport via diffusion (extracellular to periplasm) (LALALGLUtex)
   L-alanine-L-glutamate [extracellular space] <=> L-alanine-L-glutamate [periplasm]

41. L-leucine transport via diffusion (extracellular to periplasm) (LEUtex)
   L-Leucine [extracellular space] <=> L-Leucine [periplasm]
   Genes: bin_15_metaspades__1_196 or bin_15_metaspades__1_300

42. L-lysine transport via diffusion (extracellular to periplasm) (LYStex)
   L-Lysine [extracellular space] <=> L-Lysine [periplasm]
   Genes: bin_15_metaspades__1_196 or bin_15_metaspades__1_300

43. Methanol transport via diffusion (extracellular to periplasm) (MEOHtex)
   Methanol [extracellular space] <=> Methanol [periplasm]
   Genes: bin_15_metaspades__1_196 or bin_15_metaspades__1_300

44. Magnesium (Mg+2) transport via diffusion (extracellular to periplasm) (MG2tex)
   Magnesium [extracellular space] <=> Magnesium [periplasm]
   Genes: bin_15_metaspades__1_196 or bin_15_metaspades__1_300

45. Manganese (Mn+2) transport via diffusion (extracellular to periplasm) (MNtex)
   Mn2+ [extracellular space] <=> Mn2+ [periplasm]
   Genes: bin_15_metaspades__1_196 or bin_15_metaspades__1_300

46. Nitrious oxide transport via diffusion (extracellular to periplasm) (N2Otex)
   Nitrous oxide [extracellular space] <=> Nitrous oxide [periplasm]

47. Sodium transport via diffusion (extracellular to periplasm) (NAtex)
   Sodium [extracellular space] <=> Sodium [periplasm]
   Genes: bin_15_metaspades__1_196 or bin_15_metaspades__1_300

48. Ammonia transport via diffusion (extracellular to periplasm) (NH4tex)
   Ammonium [extracellular space] <=> Ammonium [periplasm]
   Genes: bin_15_metaspades__1_196 or bin_15_metaspades__1_300 (can also be spontaneous)

49. Nickel transport via diffusion (extracellular to periplasm) (NI2tex)
   Nickel [extracellular space] <=> Nickel [periplasm]
   Genes: bin_15_metaspades__1_196 or bin_15_metaspades__1_300

50. Nitrite transport via diffusion (extracellular to periplasm) (NO2tex)
   Nitrite [extracellular space] <=> Nitrite [periplasm]
   Genes: bin_15_metaspades__1_196 or bin_15_metaspades__1_300

51. Nitrate transport via diffusion (extracellular to periplasm) (NO3tex)
   Nitrate [extracellular space] <=> Nitrate [periplasm]
   Genes: bin_15_metaspades__1_196 or bin_15_metaspades__1_300

52. Ornithine transport via diffusion (extracellular to periplasm) (ORNtex)
   Ornithine [extracellular space] <=> Ornithine [periplasm]

53. L-phenylalanine transport via diffusion (extracellular to periplasm) (PHEtex)
   L-Phenylalanine [extracellular space] <=> L-Phenylalanine [periplasm]

54. Phosphate transport via diffusion (extracellular to periplasm) (PItex)
   Phosphate [extracellular space] <=> Phosphate [periplasm]
   Genes: bin_15_metaspades__1_196 or bin_15_metaspades__1_300

55. Propionate transport via diffusion (PPAtex)
   Propionate (n-C3:0) [extracellular space] <=> Propionate (n-C3:0) [periplasm]
   Genes: bin_15_metaspades__1_196 or bin_15_metaspades__1_300

56. L-Prolinylglycine transport via diffusion (extracellular to periplasm) (PROGLYtex)
   L-Prolinylglycine [extracellular space] <=> L-Prolinylglycine [periplasm]

57. L-proline transport via diffusion (extracellular to periplasm) (PROtex)
   L-Proline [extracellular space] <=> L-Proline [periplasm]

58. Pyruvate transport via diffusion (extracellular to periplasm) (PYRtex)
   Pyruvate [extracellular space] <=> Pyruvate [periplasm]
   Genes: bin_15_metaspades__1_196 or bin_15_metaspades__1_300

59. Ribose transport via diffusion (extracellular to periplasm) (RIBtex)
   D-Ribose [extracellular space] <=> D-Ribose [periplasm]

60. Sulfite transport via diffusion (extracellular to periplasm) (SO3tex)
   Sulfite [extracellular space] <=> Sulfite [periplasm]
   Genes: bin_15_metaspades__1_196 or bin_15_metaspades__1_300

61. Sulfate transport via diffusion (extracellular to periplasm) (SO4tex)
   Sulfate [extracellular space] <=> Sulfate [periplasm]
   Genes: bin_15_metaspades__1_196 or bin_15_metaspades__1_300

62. Thymidine transport via diffusion (extracellular to periplasm) (THMDtex)
   Thymidine [extracellular space] <=> Thymidine [periplasm]

63. Thiosulfate transport via diffusion (extracellular to periplasm) (TSULtex)
   Thiosulfate [extracellular space] <=> Thiosulfate [periplasm]
   Genes: bin_15_metaspades__1_196 or bin_15_metaspades__1_300

64. L-valine transport via diffusion (extracellular to periplasm) (VALtex)
   L-Valine [extracellular space] <=> L-Valine [periplasm]
   Genes: bin_15_metaspades__1_196 or bin_15_metaspades__1_300

65. Xanthosine transport via diffusion (extracellular to periplasm) (XTSNtex)
   Xanthosine [extracellular space] <=> Xanthosine [periplasm]

66. Zinc (Zn+2) transport via diffusion (extracellular to periplasm) (Zn2tex)
   Zinc [extracellular space] <=> Zinc [periplasm]
   Genes: bin_15_metaspades__1_196 or bin_15_metaspades__1_300